Inositol phosphate metabolism in Acinetobacter baumannii (strain TCDC-AB0715)
Subsystem of Path2Models BMID000000142428, a genome-scale metabolic model of Acinetobacter baumannii (strain TCDC-AB0715). It holds 7 reactions and 7 genes.
The model assigns no subsystems; reactions are grouped by the KEGG pathway of their KEGG reaction, so a group may be only a fragment of its pathway. Arrows are two-way because the pipeline did not curate directions.

- glycerone phosphate <-> D-glyceraldehyde 3-phosphate in the intracellular. D-glyceraldehyde-3-phosphate aldose-ketose-isomerase (EC 5.3.1.1), encoded by ABTW07_0376.
- H2O + 1D-myo-inositol 3-phosphate(2-) <-> myo-inositol + phosphate in the intracellular. 1D-myo-Inositol 3-phosphate phosphohydrolase (EC 3.1.3.25), encoded by ABTW07_3518.
- H2O + 1D-myo-inositol 4-phosphate(2-) <-> myo-inositol + phosphate in the intracellular. 1D-myo-Inositol 4-phosphate phosphohydrolase (EC 3.1.3.25), encoded by ABTW07_3518.
- H2O + 1D-myo-inositol 1-phosphate(2-) <-> myo-inositol + phosphate in the intracellular. 1D-myo-Inositol 1-phosphate phosphohydrolase (EC 3.1.3.25), encoded by ABTW07_3518.
- H2O + a 1-phosphatidyl-1D-myo-inositol <-> 1,2-diacyl-sn-glycerol + 1D-myo-inositol 1-phosphate(2-) in the intracellular. 1-Phosphatidyl-D-myo-inositol inositolphosphohydrolase (EC 3.1.4.3, 4.6.1.13), encoded by ABTW07_0072 or ABTW07_2446.
- CoA + 3-oxopropanoate + NAD(+) <-> NADH(2-) + CO(2) + acetyl-CoA(4-) in the intracellular. 3-Oxopropanoate:NAD+ oxidoreductase (decarboxylating, CoA-acetylating) (EC 1.2.1.-, 1.2.1.18, 1.2.1.27), encoded by ABTW07_0129 or ABTW07_2630 or ABTW07_2863.
- CO(2) + acetyl-CoA(4-) + NADPH <-> CoA + 3-oxopropanoate + NADP(+) in the intracellular. 3-Oxopropanoate:NADP+ oxidoreductase (decarboxylating, CoA-acetylating) (EC 1.2.1.-, 1.2.1.18), encoded by ABTW07_0129 or ABTW07_2630 or ABTW07_2863.

Genes: ABTW07_0376, ABTW07_0129, ABTW07_2630, ABTW07_2863, ABTW07_3518, ABTW07_0072, ABTW07_2446